Tyrosine metabolism in Furfurilactobacillus rossiae DSM 15814
Subsystem of Lactobacillus rossiae DSM 15814 (Tjmoutinho/Lactobacillus), a genome-scale metabolic model of Furfurilactobacillus rossiae DSM 15814. It holds 3 reactions and 8 genes.
The model file names no subsystems; reactions are grouped by the subsystem or pathway that their identifiers have in BiGG, VMH, KEGG or MetaCyc, so a group may be only a fragment of its pathway.

1. S-Adenosyl-L-methionine:tyramine N-methyltransferase (rxn01717_c), EC 2.1.1.27
   S-Adenosyl-L-methionine + Tyramine ⇌ S-Adenosyl-homocysteine + H+ + N-Methyltyramine  (cytosol)
   Genes: 1114972_._5_._peg_._1255

2. 4-Hydroxyphenylpyruvate:oxygen oxidoreductase (decarboxylating) (rxn00033_c), EC 1.2.3.13
   O2 + 2 p-hydroxyphenylpyruvate ⇌ 2 CO2 + 2 4-Hydroxyphenylacetate  (cytosol)
   Genes: 1114972_._5_._peg_._1508 or 1114972_._5_._peg_._2720

3. 3,4-Dihydroxyphenylethyleneglycol:NAD+ oxidoreductase (rxn03333_c), EC 1.1.1.1
   NAD + 3,4-Dihydroxyphenylethyleneglycol ⇌ NADH + H+ + 3,4-Dihydroxymandelaldehyde  (cytosol)
   Genes: 1114972_._5_._peg_._1569 or 1114972_._5_._peg_._1632 or 1114972_._5_._peg_._2242 or 1114972_._5_._peg_._2258 or 1114972_._5_._peg_._2448

Genes: 1114972_._5_._peg_._1255, 1114972_._5_._peg_._1508, 1114972_._5_._peg_._2720, 1114972_._5_._peg_._1569, 1114972_._5_._peg_._1632, 1114972_._5_._peg_._2242, 1114972_._5_._peg_._2258, 1114972_._5_._peg_._2448